290847.5 (emmamglass/PATHGENN): Fatty acid biosynthesis
Organism: Helicobacter pylori 51
44 reactions and 11 genes.
The model file names no subsystems; reactions are grouped by the subsystem or pathway that their identifiers have in BiGG, VMH, KEGG or MetaCyc, so a group may be only a fragment of its pathway.
Identifiers like hef:HPF16_0027 are KEGG genes, often of other species, which seem to stand in for this genome's matching genes.

- (R)-3-Hydroxyoctanoyl-[acyl-carrier protein] <-> (2E)-Octenoyl-[acp] + H2O in the cytosol. Fatty-Acid Synthase (EC 2.3.1.85, 2.3.1.86, 4.2.1.58), encoded by hef:HPF16_0027.
- NADPH + H+ + (2E)-Octenoyl-[acp] <-> NADP + Octanoyl-ACP in the cytosol. Enoyl-[Acyl-Carrier-Protein] Reductase (Nadph) (N-C8:0) (EC 1.3.1.10, 1.3.1.39, 2.3.1.85), encoded by hpd:KHP_0194.
- Octanoyl-ACP + Malonyl-acyl-carrierprotein- <-> CO2 + 3-oxodecanoyl-acp + ACP in the cytosol. 3-oxo-decanoyl-[acyl-carrier protein] synthase (EC 2.3.1.179, 2.3.1.180, 2.3.1.41), encoded by hpd:KHP_0761.
- NADP + (R)-3-Hydroxydecanoyl-[acyl-carrier protein] <-> 3-oxodecanoyl-acp + NADPH + H+ in the cytosol. (3R)-3-Hydroxydecanoyl-[acyl-carrier-protein]:NADP+ oxidoreductase (EC 1.1.1.100, 2.3.1.85, 2.3.1.86), encoded by pmx:PERMA_1399 or hpd:KHP_0757.
- H+ + Malonyl-CoA + ACP <-> Malonyl-acyl-carrierprotein- + CoA in the cytosol. FabD (EC 2.3.1.39, 2.3.1.85, 2.3.1.86), encoded by hep:HPPN120_00455.
- Butyryl-ACP + Malonyl-acyl-carrierprotein- <-> CO2 + 3-Oxohexanoyl-[acp] + ACP in the cytosol. 3-oxo-hexanoyl-[acyl-carrier protein] synthase (EC 2.3.1.179, 2.3.1.180, 2.3.1.41), encoded by hpd:KHP_0761.
- NADP + D-3-Hydroxyhexanoyl-[acp] <-> 3-Oxohexanoyl-[acp] + NADPH in the cytosol. 3-Hydroxyhexanoyl-[Acyl-Carrier Protein] Reductase (EC 1.1.1.100, 2.3.1.85, 2.3.1.86), encoded by pmx:PERMA_1399 or hpd:KHP_0757.
- Myristoyl-ACP + Malonyl-acyl-carrierprotein- <-> CO2 + 3-oxohexadecanoyl-acp + ACP in the cytosol. 3-oxoacyl-[acyl-carrier-protein] synthase (EC 2.3.1.179, 2.3.1.180, 2.3.1.41), encoded by hpd:KHP_0761.
- NADP + 2 H+ + R-3-hydroxypalmitoyl-acyl-carrierprotein- <-> 3-oxohexadecanoyl-acp + NADPH in the cytosol. (3R)-3-Hydroxypalmitoyl-[acyl-carrier-protein]:NADP+ oxidoreductase (EC 1.1.1.100, 2.3.1.85, 2.3.1.86), encoded by pmx:PERMA_1399 or hpd:KHP_0757.
- Dodecanoyl-ACP + Malonyl-acyl-carrierprotein- <-> CO2 + 3-oxotetradecanoyl-acp + ACP in the cytosol. Beta-Ketoacyl-Acp Synthetase (EC 2.3.1.179, 2.3.1.180, 2.3.1.41), encoded by hpd:KHP_0761.
- NADP + HMA <-> 3-oxotetradecanoyl-acp + NADPH in the cytosol. 3-Oxo-Meristoyl-[Acyl-Carrier Protein] Reductase (EC 1.1.1.100, 2.3.1.85, 2.3.1.86), encoded by pmx:PERMA_1399 or hpd:KHP_0757.
- Hexanoyl-ACP + H+ + Malonyl-acyl-carrierprotein- <-> CO2 + 3-oxooctanoyl-acp + ACP in the cytosol. 3-oxo-octanoyl-[acyl-carrier protein] synthase (EC 2.3.1.179, 2.3.1.180, 2.3.1.41), encoded by hpd:KHP_0761.
- NADP + (R)-3-Hydroxyoctanoyl-[acyl-carrier protein] <-> 3-oxooctanoyl-acp + NADPH + H+ in the cytosol. (3R)-3-Hydroxyoctanoyl-[acyl-carrier-protein]:NADP+ oxidoreductase (EC 1.1.1.100, 2.3.1.85, 2.3.1.86), encoded by pmx:PERMA_1399 or hpd:KHP_0757.
- Acetyl-ACP + Malonyl-acyl-carrierprotein- <-> CO2 + Acetoacetyl-ACP + ACP in the cytosol. Acetoacetyl-[Acyl-Carrier Protein] Synthase (EC 2.3.1.179, 2.3.1.180, 2.3.1.41), encoded by hpd:KHP_0761.
- NADP + (R)-3-Hydroxybutanoyl-[acyl-carrier protein] <-> Acetoacetyl-ACP + NADPH in the cytosol. (3R)-3-Hydroxybutanoyl-[acyl-carrier protein]:NADP+ oxidoreductase (EC 1.1.1.100, 2.3.1.85, 2.3.1.86), encoded by pmx:PERMA_1399 or hpd:KHP_0757.
- Decanoyl-ACP + Malonyl-acyl-carrierprotein- <-> CO2 + 3-oxododecanoyl-acp + ACP in the cytosol. 3-oxo-dodecanoyl-[acyl-carrier protein] synthase (EC 2.3.1.179, 2.3.1.180, 2.3.1.41), encoded by hpd:KHP_0761.
- NADP + D-3-Hydroxydodecanoyl-[acp] <-> 3-oxododecanoyl-acp + NADPH in the cytosol. 3-Oxo-Dodecanoyl-[Acyl-Carrier Protein] Reductase (EC 1.1.1.100, 2.3.1.85, 2.3.1.86), encoded by pmx:PERMA_1399 or hpd:KHP_0757.
- hexadecanoyl-acp + H+ + Malonyl-acyl-carrierprotein- <-> CO2 + ACP + 3-Oxostearoyl-[acp] in the cytosol. 3-Oxoacyl-[Acyl-Carrier-Protein] Synthase Homolog (EC 2.3.1.-, 2.3.1.179, 2.3.1.41), encoded by hpd:KHP_0761.
- H2O + Decanoyl-ACP <-> Decanoate + H+ + ACP in the cytosol. Fatty-Acyl-Acp Hydrolase (N-C10:0) (EC 3.1.2.-, 3.1.2.14), no gene assigned.
- H2O + hexadecanoyl-acp <-> Palmitate + ACP in the cytosol. Oleoyl-[acyl-carrier-protein] hydrolase (EC 2.3.1.85, 3.1.2.14), no gene assigned.
- Palmitate + ATP + CoA -> Palmitoyl-CoA + PPi + AMP + H+ in the cytosol. Acyl-Coenzyme A Ligase (EC 6.2.1.3), encoded by ful:C4N20_00865.
- 3-Oxostearoyl-[acp] + NADPH + H+ <-> NADP + 3-Hydroxystearoyl-[acp] in the cytosol. 3-oxoacyl-[acyl-carrier-protein] reductase (EC 1.1.1.100), encoded by pmx:PERMA_1399 or hpd:KHP_0757.
- 3-Hydroxystearoyl-[acp] <-> (2E)-Octadecenoyl-[acp] + H2O in the cytosol. 3-Hydroxyacyl-Thioester Dehydratase (EC 4.2.1.-), encoded by hef:HPF16_0027.
- Stearoyl-[acyl-carrier protein] + NAD <-> NADH + H+ + (2E)-Octadecenoyl-[acp] in the cytosol. Trans-Octadec-2-Enoyl-[Acyl-Carrier-Protein] Reductase (EC 1.3.1.-, 1.3.1.9), encoded by hpd:KHP_0194.
- NAD + Octanoyl-ACP <-> NADH + H+ + (2E)-Octenoyl-[acp] in the cytosol. Trans Oct-2-Enoyl-[Acp] Reductase (EC 1.3.1.9, 2.3.1.86), encoded by hpd:KHP_0194.
- D-3-Hydroxyhexanoyl-[acp] <-> (2E)-Hexenoyl-[acp] + H2O in the cytosol. Fatty-Acid Synthase (EC 2.3.1.85, 2.3.1.86, 4.2.1.58), encoded by hef:HPF16_0027.
- NADPH + H+ + (2E)-Hexenoyl-[acp] <-> NADP + Hexanoyl-ACP in the cytosol. Enoyl-[Acyl-Carrier-Protein] Reductase (Nadph) (N-C6:0) (EC 1.3.1.10, 1.3.1.39, 2.3.1.85), encoded by hpd:KHP_0194.
- NAD + Hexanoyl-ACP <-> NADH + H+ + (2E)-Hexenoyl-[acp] in the cytosol. Trans Hex-2-Enoyl-[Acp]-Reductase (EC 1.3.1.9, 2.3.1.86), encoded by hpd:KHP_0194.
- (R)-3-Hydroxydecanoyl-[acyl-carrier protein] <-> (2E)-Decenoyl-[acp] + H2O + H+ in the cytosol. Fatty-Acid Synthase (EC 2.3.1.85, 2.3.1.86, 4.2.1.58), encoded by hef:HPF16_0027.
- NAD + Decanoyl-ACP <-> NADH + 2 H+ + (2E)-Decenoyl-[acp] in the cytosol. 2enoyl-acp reductase (c10:0) (EC 1.3.1.9, 2.3.1.86), encoded by hpd:KHP_0194.
- NADPH + 2 H+ + (2E)-Decenoyl-[acp] <-> NADP + Decanoyl-ACP in the cytosol. Enoyl-[Acyl-Carrier-Protein] Reductase (Nadph) (N-C10:0) (EC 1.3.1.10, 2.3.1.85), encoded by hpd:KHP_0194.
- (R)-3-Hydroxybutanoyl-[acyl-carrier protein] <-> But-2-enoyl-[acyl-carrier protein] + H2O in the cytosol. Crotonoyl-[Acyl-Carrier-Protein] Hydratase (EC 4.2.1.58), encoded by hef:HPF16_0027.
- NAD + Butyryl-ACP <-> NADH + 2 H+ + But-2-enoyl-[acyl-carrier protein] in the cytosol. 2enoyl-acp reductase (c4:0) (EC 1.3.1.9, 2.3.1.86), encoded by hpd:KHP_0194.
- NADPH + 2 H+ + But-2-enoyl-[acyl-carrier protein] <-> NADP + Butyryl-ACP in the cytosol. Enoyl-[Acyl-Carrier-Protein] Reductase (Nadph) (N-C4:0) (EC 1.3.1.10), encoded by hpd:KHP_0194.
- D-3-Hydroxydodecanoyl-[acp] <-> (2E)-Dodecenoyl-[acp] + H2O in the cytosol. Fatty-Acid Synthase (EC 2.3.1.85, 2.3.1.86, 4.2.1.58), encoded by hef:HPF16_0027.
- NAD + Dodecanoyl-ACP <-> NADH + 2 H+ + (2E)-Dodecenoyl-[acp] in the cytosol. Trans Dodec-2-Enoyl-[Acp] Reductase (EC 1.3.1.9, 2.3.1.86), encoded by hpd:KHP_0194.
- NADPH + 2 H+ + (2E)-Dodecenoyl-[acp] <-> NADP + Dodecanoyl-ACP in the cytosol. Enoyl-[Acyl-Carrier-Protein] Reductase (Nadph) (N-C12:0) (EC 1.3.1.10, 1.3.1.39, 2.3.1.85), encoded by hpd:KHP_0194.
- HMA <-> (2E)-Tetradecenoyl-[acp] + H2O in the cytosol. Fatty-Acid Synthase (EC 2.3.1.85, 2.3.1.86, 4.2.1.59), encoded by hef:HPF16_0027.
- NAD + Myristoyl-ACP <-> NADH + 2 H+ + (2E)-Tetradecenoyl-[acp] in the cytosol. C-acyltransferase(decarboxylating, oxoacyl- and enoyl-reducing) (EC 1.3.1.9, 2.3.1.86), encoded by hpd:KHP_0194.
- NADP + Myristoyl-ACP <-> NADPH + 2 H+ + (2E)-Tetradecenoyl-[acp] in the cytosol. C-acyltransferase(decarboxylating, oxoacyl- and enoyl-reducing and (EC 1.3.1.10, 2.3.1.85), encoded by hpd:KHP_0194.
- R-3-hydroxypalmitoyl-acyl-carrierprotein- + 2 H+ <-> (2E)-Hexadecenoyl-[acp] + H2O in the cytosol. Fatty-Acid Synthase (EC 2.3.1.85, 2.3.1.86, 4.2.1.61), encoded by hef:HPF16_0027.
- NADPH + H+ + (2E)-Hexadecenoyl-[acp] <-> NADP + hexadecanoyl-acp in the cytosol. Hexadecanoyl-[Acyl-Carrier Protein:Malonyl-Coa (EC 1.3.1.10, 2.3.1.85), encoded by hpd:KHP_0194.
- NAD + hexadecanoyl-acp <-> NADH + H+ + (2E)-Hexadecenoyl-[acp] in the cytosol. 2enoyl-acp reductase (c16:0) (EC 1.3.1.9, 2.3.1.86), encoded by hpd:KHP_0194.
- ATP + Acetyl-CoA + H2CO3 -> Malonyl-CoA + ADP + Phosphate + H+ in the cytosol. ACCOACr (EC 6.4.1.2), encoded by hpd:KHP_0986 or hpd:KHP_0985 or hpd:KHP_0762 or hpd:KHP_0888.